testModelManipulation (opencobra/cobratoolbox): Membrane Lipid Metabolism
Organism: Escherichia coli str. K-12 substr. MG1655
33 reactions and 27 genes.

reaction | equation | compartment | EC | gene rule | PMID
FAO1: Fatty acid oxidation (tetradecanoate) | ATP C10H12N5O13P3 + 7 CoA + 6 FAD + 6 H2O + 6 NAD+ + Tetradecanoate (n-C14:0) -> 7 Acetyl-CoA + AMP C10H12N5O7P + 6 FADH2 + 6 H+ + 6 NADH + Diphosphate | cytosol | - | fadA and fadB and fadD and fadE | -
ACACT1r_f: Acetyl-CoA C-acetyltransferase | 2 Acetyl-CoA -> Acetoacetyl-CoA + CoA | cytosol | 2.3.1.9 | atoB | -
ACACT1r_b: Acetyl-CoA C-acetyltransferase | Acetoacetyl-CoA + CoA -> 2 Acetyl-CoA | cytosol | 2.3.1.9 | atoB | -
ACCOACr_f | Acetyl-CoA + ATP C10H12N5O13P3 + Bicarbonate -> ADP C10H12N5O10P2 + H+ + Malonyl CoA C24H33N7O19P3S + Phosphate | cytosol | - | accA and accD and accB and accC | -
ACCOACr_b | ADP C10H12N5O10P2 + H+ + Malonyl CoA C24H33N7O19P3S + Phosphate -> Acetyl-CoA + ATP C10H12N5O13P3 + Bicarbonate | cytosol | - | accA and accD and accB and accC | -
ACOATA_f: Acetyl-CoA ACP transacylase | ACP + Acetyl-CoA -> Acetyl-ACP + CoA | cytosol | 2.3.1.-, 2.3.1.179, 2.3.1.180 | fabH | -
ACOATA_b: Acetyl-CoA ACP transacylase | Acetyl-ACP + CoA -> ACP + Acetyl-CoA | cytosol | 2.3.1.-, 2.3.1.179, 2.3.1.180 | fabH | -
MCOATA_f: Malonyl-CoA-ACP transacylase | ACP + Malonyl CoA C24H33N7O19P3S -> CoA + Malonyl-[acyl-carrier protein] | cytosol | 2.3.1.-, 2.3.1.0, 2.3.1.39 | fabD | -
C120SN: Fatty acid biosynthesis (n-C12:0) | Acetoacetyl-ACP + 14 H+ + 4 Malonyl-[acyl-carrier protein] + 10 NADPH -> 4 ACP + 4 CO2 + Dodecanoyl-ACP (n-C12:0ACP) + 5 H2O + 10 NADP+ | cytosol | - | (fabA and fabB and fabG and fabI) or (fabB and fabG and fabI and fabZ) or (fabF and fabG and fabI and fabZ) or (fabA and fabF and fabG and fabI) | -
KAS16: 3-hydroxy-myristoyl-ACP synthesis | Dodecanoyl-ACP (n-C12:0ACP) + 2 H+ + Malonyl-[acyl-carrier protein] + NADPH -> (R)-3-Hydroxytetradecanoyl-[acyl-carrier protein] + ACP + CO2 + NADP+ | cytosol | - | (fabB and fabG) or (fabF and fabG) | -
C140SN: Fatty acid biosynthesis (n-C14:0) | Acetoacetyl-ACP + 17 H+ + 5 Malonyl-[acyl-carrier protein] + 12 NADPH -> 5 ACP + 5 CO2 + 6 H2O + Myristoyl-ACP (n-C14:0ACP) + 12 NADP+ | cytosol | - | (fabA and fabB and fabG and fabI) or (fabB and fabG and fabI and fabZ) or (fabF and fabG and fabI and fabZ) or (fabA and fabF and fabG and fabI) | -
PASYN_EC: Phosphatidic acid synthase (Ecoli) | Glycerol 3-phosphate + 0.14 Cis-hexadec-9-enoyl-[acyl-carrier protein] (n-C16:1) + 0.04 Myristoyl-ACP (n-C14:0ACP) + Cis-octadec-11-enoyl-[acyl-carrier protein] (n-C18:1) + 0.72 Palmitoyl-ACP (n-C16:0ACP) + 0.1 Cis-tetradec-7-enoyl-[acyl-carrier protein] (n-C14:1) -> 2 ACP + 0.02 pa-EC | cytosol | - | plsB and plsC | -
DASYN_EC_f: CDP-Diacylglycerol synthetase (Ecoli) | CTP C9H12N3O14P3 + H+ + 0.02 pa-EC -> 0.02 cdpdag-EC + Diphosphate | cytosol | - | cdsA | -
CDAPPA_EC: CDP-Diacylglycerol pyrophostatase (Ecoli) | 0.02 cdpdag-EC + H2O -> CMP C9H12N3O8P + 2 H+ + 0.02 pa-EC | cytosol | - | cdh | -
PGSA_EC_b: Phosphatidylglycerol synthase (Ecoli) | CMP C9H12N3O8P + H+ + 0.02 pgp-EC -> 0.02 cdpdag-EC + Glycerol 3-phosphate | cytosol | - | pgsA | -
DASYN_EC_b: CDP-Diacylglycerol synthetase (Ecoli) | 0.02 cdpdag-EC + Diphosphate -> CTP C9H12N3O14P3 + H+ + 0.02 pa-EC | cytosol | - | cdsA | -
PGSA_EC_f: Phosphatidylglycerol synthase (Ecoli) | 0.02 cdpdag-EC + Glycerol 3-phosphate -> CMP C9H12N3O8P + H+ + 0.02 pgp-EC | cytosol | - | pgsA | -
PSSA_EC_b: Phosphatidylserine syntase (Ecoli) | CMP C9H12N3O8P + H+ + 0.02 ps-EC -> 0.02 cdpdag-EC + ser-L | cytosol | - | pssA | -
PSSA_EC_f: Phosphatidylserine syntase (Ecoli) | 0.02 cdpdag-EC + ser-L -> CMP C9H12N3O8P + H+ + 0.02 ps-EC | cytosol | - | pssA | -
PSD_EC: Phosphatidylserine decarboxylase (Ecoli) | H+ + 0.02 ps-EC -> CO2 + 0.02 pe-EC | cytosol | 4.1.1.65 | psd | -
PGPP_EC: Phosphatidylglycerol phosphate phosphatase (Ecoli) | H2O + 0.02 pgp-EC -> 0.02 pg-EC + Phosphate | cytosol | 3.1.3.27 | pgpA or pgpB | -
CLPNS_EC_f: Cardiolipin Synthase (E.coli) | 0.04 pg-EC -> 0.02 clpn-EC + Glycerol | cytosol | - | clsA | -
CLPNS_EC_b: Cardiolipin Synthase (E.coli) | 0.02 clpn-EC + Glycerol -> 0.04 pg-EC | cytosol | - | clsA | -
C141SN: Fatty acid biosynthesis (n-C14:1) | Acetoacetyl-ACP + 16 H+ + 5 Malonyl-[acyl-carrier protein] + 11 NADPH -> 5 ACP + 5 CO2 + 6 H2O + 11 NADP+ + Cis-tetradec-7-enoyl-[acyl-carrier protein] (n-C14:1) | cytosol | - | fabA and fabB and fabG and fabI and fabZ | -
C160SN: Fatty acid biosynthesis (n-C16:0) | Acetoacetyl-ACP + 20 H+ + 6 Malonyl-[acyl-carrier protein] + 14 NADPH -> 6 ACP + 6 CO2 + 7 H2O + 14 NADP+ + Palmitoyl-ACP (n-C16:0ACP) | cytosol | - | (fabA and fabB and fabG and fabI) or (fabB and fabG and fabI and fabZ) or (fabF and fabG and fabI and fabZ) or (fabA and fabF and fabG and fabI) | -
C161SN: Fatty acid biosynthesis (n-C16:1) | Acetoacetyl-ACP + 19 H+ + 6 Malonyl-[acyl-carrier protein] + 13 NADPH -> 6 ACP + 6 CO2 + 7 H2O + Cis-hexadec-9-enoyl-[acyl-carrier protein] (n-C16:1) + 13 NADP+ | cytosol | - | fabA and fabB and fabG and fabI and fabZ | -
C181SN: Fatty acid biosynthesis (n-C18:1) | Acetoacetyl-ACP + 22 H+ + 7 Malonyl-[acyl-carrier protein] + 15 NADPH -> 7 ACP + 7 CO2 + 8 H2O + 15 NADP+ + Cis-octadec-11-enoyl-[acyl-carrier protein] (n-C18:1) | cytosol | - | fabA and fabB and fabF and fabG and fabI and fabZ | -
KAS14: Beta-ketoacyl-ACP synthase | Acetyl-ACP + H+ + Malonyl-[acyl-carrier protein] -> ACP + Acetoacetyl-ACP + CO2 | cytosol | 2.3.1.-, 2.3.1.179, 2.3.1.180 | fabB or fabF | -
KAS15: Beta-ketoacyl-ACP synthase (2) | Acetyl-CoA + H+ + Malonyl-[acyl-carrier protein] -> Acetoacetyl-ACP + CO2 + CoA | cytosol | 2.3.1.180 | fabH | -
MACPD: Malonyl-ACP decarboxylase | H+ + Malonyl-[acyl-carrier protein] -> Acetyl-ACP + CO2 | cytosol | 2.3.1, 4.1.1.87 | fabB | -
MCOATA_b: Malonyl-CoA-ACP transacylase | CoA + Malonyl-[acyl-carrier protein] -> ACP + Malonyl CoA C24H33N7O19P3S | cytosol | 2.3.1.-, 2.3.1.0, 2.3.1.39 | fabD | -
FAO2: Fatty acid oxidation (n-C16:0) | ATP C10H12N5O13P3 + 8 CoA + 7 FAD + 7 H2O + Hexadecanoate (n-C16:0) + 7 NAD+ -> 8 Acetyl-CoA + AMP C10H12N5O7P + 7 FADH2 + 7 H+ + 7 NADH + Diphosphate | cytosol | - | fadA and fadB and fadD and fadE | -
FAO3: Fatty acid oxidation (octadecanoate) | ATP C10H12N5O13P3 + 9 CoA + 8 FAD + 8 H2O + 8 NAD+ + Octadecanoate (n-C18:0) -> 9 Acetyl-CoA + AMP C10H12N5O7P + 8 FADH2 + 8 H+ + 8 NADH + Diphosphate | cytosol | - | fadA and fadB and fadD and fadE | -

Genes: atoB, accA, accD, accB, accC, fabH, fabA, fabB, fabG, fabI, fabZ, fabF, cdh, clsA, cdsA, fadA, fadB, fadD, fadE, fabD, plsB, plsC, pgpA, pgpB, pgsA, psd, pssA